883158.3 (emmamglass/ProbioticsAndWomensHealth): Drug metabolism - other enzymes
Organism: Prevotella micans F0438
8 reactions and 7 genes.
The model file names no subsystems; reactions are grouped by the subsystem or pathway that their identifiers have in BiGG, VMH, KEGG or MetaCyc, so a group may be only a fragment of its pathway.
Identifiers like pfus:ADJ77_08725 are KEGG genes, often of other species, which seem to stand in for this genome's matching genes.

1. 5-fluorouridine:phosphate alpha-D-ribosyltransferase (rxn11757_c), EC 2.4.2.3
   Ribose 1-phosphate + 5-FU => 5-Fluorouridine + Phosphate  (cytosol)
   Genes: pfus:ADJ77_08725

2. ATP:5-fluorouridine 5'-phosphotransferase (rxn11760_c), EC 2.7.1.48
   ATP + 5-Fluorouridine <=> 5-Fluorouridine monophosphate + ADP + H+  (cytosol)
   Genes: pdn:HMPREF9137_0565

3. 6-Methylthiopurine 5'-Monophosphate Ribonucleotide:Diphosphate Phospho-D-Ribosyltransferase (rxn11766_c), EC 2.4.2.8
   6-Methylmercaptopurine + PRPP <=> 6-Methylthioinosine-5'-monophosphate + PPi + H+  (cytosol)
   Genes: pje:CRM71_02060

4. 6-Thioinosine 5'-Monophosphate:Diphosphate Phospho-D-Ribosyltransferase (rxn11765_c), EC 2.4.2.8
   Mercaptopurine + PRPP <=> 6-Thioinosine 5'-monophosphate + PPi + H+  (cytosol)
   Genes: pje:CRM71_02060

5. 6-thioinosine 5'-monophosphate:NAD+ oxidoreductase (rxn11768_c), EC 1.1.1.205
   6-Thioinosine 5'-monophosphate + H2O + NAD <=> 6-Thioxanthine 5'-monophosphate + NADH + H+  (cytosol)
   Genes: mig:Metig_1011 or pit:PIN17_A0095

6. 6-Thioxanthine 5'-Monophosphate:L-Glutamine Amido-Ligase (Amp-Forming) (rxn11772_c), EC 6.3.5.2
   6-Thioxanthine 5'-monophosphate + H2O + ATP + L-Glutamine <=> 6-Thioguanosine monophosphate + PPi + AMP + L-Glutamate + 3 H+  (cytosol)
   Genes: pje:CRM71_05040

7. 6-Thioguanosine Monophosphate:Diphosphate Phospho-D-Ribosyltransferase (rxn11773_c), EC 2.4.2.8
   Thioguanine + PRPP <=> PPi + H+ + 6-Thioguanosine monophosphate  (cytosol)
   Genes: pje:CRM71_02060

8. 5'-deoxy-5-fluorocytidine aminohydrolase (rxn11749_c), EC 3.5.4.5
   5'-Deoxy-5-fluorocytidine + H2O + H+ <=> Doxifluridine + NH3  (cytosol)
   Genes: pje:CRM71_08020

Genes: pje:CRM71_05040, mig:Metig_1011, pit:PIN17_A0095, pfus:ADJ77_08725, pdn:HMPREF9137_0565, pje:CRM71_02060, pje:CRM71_08020